Fatty acid biosynthesis in Bacteroidales bacterium UBA1219
Subsystem of 1950397.0 (lanl/friendlyNets), a genome-scale metabolic model of Bacteroidales bacterium UBA1219. It holds 17 reactions and 10 genes.
The model file names no subsystems; reactions are grouped by the subsystem or pathway that their identifiers have in BiGG, VMH, KEGG or MetaCyc, so a group may be only a fragment of its pathway.

- (R)-3-Hydroxyoctanoyl-[acyl-carrier protein] ⇌ (2E)-Octenoyl-[acp] + H2O in the cytosol. (3R)-3-Hydroxybutanoyl-[acyl-carrier-protein] hydro-lyase (EC 2.3.1.85, 2.3.1.86, 4.2.1.58), encoded by MDA3822730.1 or MDA3821339.1.
- (R)-3-Hydroxybutanoyl-[acyl-carrier protein] ⇌ But-2-enoyl-[acyl-carrier protein] + H2O in the cytosol. (3R)-3-Hydroxybutanoyl-[acyl-carrier-protein] hydro-lyase (EC 4.2.1.58), encoded by MDA3822730.1 or MDA3821339.1.
- D-3-Hydroxyhexanoyl-[acp] ⇌ (2E)-Hexenoyl-[acp] + H2O in the cytosol. (3R)-3-Hydroxybutanoyl-[acyl-carrier-protein] hydro-lyase (EC 2.3.1.85, 2.3.1.86, 4.2.1.58), encoded by MDA3822730.1 or MDA3821339.1.
- ATP + CoA + Palmitate → Palmitoyl-CoA + PPi + AMP + H+ in the cytosol. Palmitate:CoA ligase (AMP-forming) (EC 6.2.1.3), encoded by MDA3822228.1 or MDA3822925.1 or MDA3821412.1.
- D-3-Hydroxydodecanoyl-[acp] ⇌ (2E)-Dodecenoyl-[acp] + H2O in the cytosol. (3R)-3-Hydroxybutanoyl-[acyl-carrier-protein] hydro-lyase (EC 2.3.1.85, 2.3.1.86, 4.2.1.58), encoded by MDA3822730.1 or MDA3821339.1.
- ATP + Acetyl-CoA + H2CO3 → ADP + Phosphate + H+ + Malonyl-CoA in the cytosol. Acetyl-CoA:carbon-dioxide ligase (ADP-forming) (EC 6.4.1.2), encoded by MDA3823438.1 or MDA3823136.1 or MDA3823438.1 or MDA3823136.1.
- H+ + Malonyl-CoA + ACP → CoA + Malonyl-acyl-carrierprotein- in the cytosol. Malonyl-CoA:[acyl-carrier-protein] S-malonyltransferase (EC 2.3.1.39, 2.3.1.85, 2.3.1.86), no gene assigned.
- Butyryl-ACP + Malonyl-acyl-carrierprotein- → 3-Oxohexanoyl-[acp] + CO2 + ACP in the cytosol. butyryl-[acyl-carrier protein]:malonyl-[acyl-carrier-protein] C-acyltransferase (decarboxylating) (EC 2.3.1.179, 2.3.1.180, 2.3.1.41), encoded by MDA3823424.1.
- Hexanoyl-ACP + H+ + Malonyl-acyl-carrierprotein- → 3-oxooctanoyl-acp + CO2 + ACP in the cytosol. hexanoyl-[acyl-carrier protein]:malonyl-[acyl-carrier-protein] C-acyltransferase (decarboxylating) (EC 2.3.1.179, 2.3.1.180, 2.3.1.41), encoded by MDA3823424.1.
- Acetyl-CoA + Malonyl-acyl-carrierprotein- → Acetoacetyl-ACP + CoA + CO2 in the cytosol. FabH (EC 2.3.1.180), encoded by MDA3821769.1 or MDA3822702.1.
- Decanoyl-ACP + Malonyl-acyl-carrierprotein- → 3-oxododecanoyl-acp + CO2 + ACP in the cytosol. Decanoyl-[acyl-carrier protein]:malonyl-[acyl-carrier-protein] C-acyltransferase (decarboxylating) (EC 2.3.1.179, 2.3.1.180, 2.3.1.41), encoded by MDA3823424.1.
- Dodecanoyl-ACP + Malonyl-acyl-carrierprotein- → 3-oxotetradecanoyl-acp + CO2 + ACP in the cytosol. dodecanoyl-[acyl-carrier-protein]:malonyl-[acyl-carrier-protein] C-acyltransferase (decarboxylating) (EC 2.3.1.179, 2.3.1.180, 2.3.1.41), encoded by MDA3823424.1.
- NADPH + 3-oxotetradecanoyl-acp → NADP + HMA in the cytosol. (3R)-3-Hydroxytetradecanoyl-[acyl-carrier-protein]:NADP+ oxidoreductase (EC 1.1.1.100, 2.3.1.85, 2.3.1.86), no gene assigned.
- Acetyl-ACP + Malonyl-acyl-carrierprotein- → CO2 + Acetoacetyl-ACP + ACP in the cytosol. Acyl-[acyl-carrier-protein]:malonyl-[acyl-carrier-protein] C-acyltransferase (decarboxylating) (EC 2.3.1.179, 2.3.1.180, 2.3.1.41), encoded by MDA3823424.1.
- Myristoyl-ACP + Malonyl-acyl-carrierprotein- → 3-oxohexadecanoyl-acp + CO2 + ACP in the cytosol. Tetradecanoyl-[acyl-carrier protein]:malonyl-[acyl-carrier-protein] C-acyltransferase (decarboxylating) (EC 2.3.1.179, 2.3.1.180, 2.3.1.41), encoded by MDA3823424.1.
- Octanoyl-ACP + Malonyl-acyl-carrierprotein- → 3-oxodecanoyl-acp + CO2 + ACP in the cytosol. Octanoyl-[acyl-carrier protein]:malonyl-[acyl-carrier-protein] C-acyltransferase (decarboxylating) (EC 2.3.1.179, 2.3.1.180, 2.3.1.41), encoded by MDA3823424.1.
- R-3-hydroxypalmitoyl-acyl-carrierprotein- ⇌ (2E)-Hexadecenoyl-[acp] + H2O in the cytosol. (3R)-3-Hydroxypalmitoyl-[acyl-carrier-protein] hydro-lyase (EC 2.3.1.85, 2.3.1.86, 4.2.1.61), encoded by MDA3822730.1 or MDA3821339.1.